Carbon fixation in photosynthetic organisms in Gloeobacter violaceus (strain PCC 7421)
Subsystem of Path2Models BMID000000141633, a genome-scale metabolic model of Gloeobacter violaceus (strain PCC 7421). It holds 23 reactions and 44 genes.
The model assigns no subsystems; reactions are grouped by the KEGG pathway of their KEGG reaction, so a group may be only a fragment of its pathway. Arrows are two-way because the pipeline did not curate directions.

1. D-fructose-1,6-bisphosphate D-glyceraldehyde-3-phosphate-lyase (glycerone-phosphate-forming), EC 4.1.2.13
   D-fructofuranose 1,6-bisphosphate(4-) <-> D-glyceraldehyde 3-phosphate + glycerone phosphate  (intracellular)
   Genes: gvip083 or gvip137 or MetaCyc_GH9A_760_MONOMER or MetaCyc_GH9A_1034_MONOMER

2. D-glyceraldehyde-3-phosphate:NAD+ oxidoreductase (phosphorylating), EC 1.2.1.12, 1.2.1.13, 1.2.1.59
   H(+) + NADH(2-) + 3-phosphonato-D-glyceroyl phosphate(4-) <-> D-glyceraldehyde 3-phosphate + NAD(+) + phosphate  (intracellular)
   Genes: gvip457 or gvip056

3. D-glyceraldehyde-3-phosphate aldose-ketose-isomerase, EC 5.3.1.1
   glycerone phosphate <-> D-glyceraldehyde 3-phosphate  (intracellular)
   Genes: gvip142 or MetaCyc_GH9A_1049_MONOMER

4. D-glyceraldehyde-3-phosphate:NADP+ oxidoreductase (phosphorylating), EC 1.2.1.13, 1.2.1.59
   H(+) + 3-phosphonato-D-glyceroyl phosphate(4-) + NADPH <-> NADP(+) + D-glyceraldehyde 3-phosphate + phosphate  (intracellular)
   Genes: gvip056 or gvip457 or MetaCyc_GH9A_534_MONOMER or MetaCyc_GH9A_3369_MONOMER

5. Sedoheptulose-7-phosphate:D-glyceraldehyde-3-phosphate glycolaldehyde transferase, EC 2.2.1.1
   sedoheptulose 7-phosphate(2-) + D-glyceraldehyde 3-phosphate <-> D-xylulose 5-phosphate(2-) + D-ribose 5-phosphate  (intracellular)
   Genes: glr2297 or MetaCyc_GH9A_2324_MONOMER

6. D-ribose-5-phosphate aldose-ketose-isomerase, EC 5.3.1.20, 5.3.1.6
   D-ribulose 5-phosphate(2-) <-> D-ribose 5-phosphate  (intracellular)
   Genes: gll1688 or gvip001 or MetaCyc_GH9A_30_MONOMER

7. D-Ribulose-5-phosphate 3-epimerase, EC 5.1.3.1
   D-xylulose 5-phosphate(2-) <-> D-ribulose 5-phosphate(2-)  (intracellular)
   Genes: gll3548 or MetaCyc_GH9A_3595_MONOMER

8. ATP:D-ribulose-5-phosphate 1-phosphotransferase, EC 2.7.1.19
   H(+) + D-ribulose 1,5-bisphosphate(4-) + ADP <-> D-ribulose 5-phosphate(2-) + ATP  (intracellular)
   Genes: gvip292 or gvip313 or gvip575 or MetaCyc_GH9A_2148_MONOMER or MetaCyc_GH9A_2323_MONOMER or MetaCyc_GH9A_4476_MONOMER

9. D-Fructose 6-phosphate:D-glyceraldehyde-3-phosphate glycolaldehyde transferase, EC 2.2.1.1
   D-xylulose 5-phosphate(2-) + D-erythrose 4-phosphate(2-) <-> D-glyceraldehyde 3-phosphate + beta-D-fructofuranose 6-phosphate(2-)  (intracellular)
   Genes: glr2297 or MetaCyc_GH9A_2324_MONOMER

10. D-Xylulose 5-phosphate D-glyceraldehyde-3-phosphate-lyase (adding phosphate; acetyl-phosphate-forming), EC 4.1.2.22, 4.1.2.9
   H2O + acetyl phosphate(2-) + D-glyceraldehyde 3-phosphate <-> D-xylulose 5-phosphate(2-) + phosphate  (intracellular)
   Genes: MetaCyc_GH9A_1006_MONOMER

11. D-Fructose-1,6-bisphosphate 1-phosphohydrolase, EC 3.1.3.11
   H2O + D-fructofuranose 1,6-bisphosphate(4-) <-> beta-D-fructofuranose 6-phosphate(2-) + phosphate  (intracellular)
   Genes: gvip434 or gvip460 or MetaCyc_GH9A_3168_MONOMER or MetaCyc_GH9A_3387_MONOMER

12. (S)-malate:NADP+ oxidoreductase, EC 1.1.1.299, 1.1.1.82
   H(+) + oxaloacetate + NADPH <-> NADP(+) + (S)-malate  (intracellular)
   Genes: gll2542 or MetaCyc_GH9A_2574_MONOMER

13. (S)-malate:NAD+ oxidoreductase, EC 1.1.1.299, 1.1.1.37, 1.1.1.38
   H(+) + NADH(2-) + oxaloacetate <-> NAD(+) + (S)-malate  (intracellular)
   Genes: gll2542

14. (S)-malate:NAD+ oxidoreductase (decarboxylating), EC 1.1.1.38, 1.1.1.39, 1.1.1.40, 4.1.1.3
   NAD(+) + (S)-malate <-> NADH(2-) + CO(2) + pyruvate  (intracellular)
   Genes: gll2149 or MetaCyc_GH9A_2175_MONOMER or MetaCyc_GH9A_2574_MONOMER

15. phosphate:oxaloacetate carboxy-lyase (adding phosphate;phosphoenolpyruvate-forming), EC 4.1.1.31
   H(+) + oxaloacetate + phosphate <-> CO(2) + H2O + phosphoenolpyruvate  (intracellular)
   Genes: gvip042

16. 3-phospho-D-glycerate carboxy-lyase (dimerizing; D-ribulose-1,5-bisphosphate-forming), EC 4.1.1.39
   2 H(+) + 2 3-phospho-D-glycerate <-> D-ribulose 1,5-bisphosphate(4-) + CO(2) + H2O  (intracellular)
   Genes: gvip295 or gvip297 or MetaCyc_GH9A_2184_MONOMER or MetaCyc_GH9A_2182_MONOMER

17. ATP:oxaloacetate carboxy-lyase (transphosphorylating;phosphoenolpyruvate-forming), EC 4.1.1.49
   CO(2) + ADP + phosphoenolpyruvate <-> ATP + oxaloacetate  (intracellular)
   Genes: gvip042

18. L-Aspartate:2-oxoglutarate aminotransferase, EC 2.6.1.1
   oxaloacetate + L-glutamate <-> 2-oxoglutarate + L-aspartate(1-)  (intracellular)
   Genes: glr2600 or MetaCyc_GH9A_2632_MONOMER or MetaCyc_GH9A_3514_MONOMER or MetaCyc_GH9A_4159_MONOMER

19. L-Alanine:2-oxoglutarate aminotransferase, EC 2.6.1.2
   pyruvate + L-glutamate <-> 2-oxoglutarate + L-alanine zwitterion  (intracellular)
   Genes: glr3969 or glr2600

20. (S)-Malate:NADP+ oxidoreductase(oxaloacetate-decarboxylating), EC 1.1.1.38, 1.1.1.39, 1.1.1.40, 4.1.1.3
   CO(2) + pyruvate + NADPH <-> NADP(+) + (S)-malate  (intracellular)
   Genes: MetaCyc_GH9A_2175_MONOMER or MetaCyc_GH9A_2574_MONOMER

21. Sedoheptulose 1,7-bisphosphate D-glyceraldehyde-3-phosphate-lyase, EC 4.1.2.-, 4.1.2.13
   D-erythrose 4-phosphate(2-) + glycerone phosphate <-> sedoheptulose 1,7-bisphosphate(4-)  (intracellular)
   Genes: gvip083 or gvip137

22. Sedoheptulose 1,7-bisphosphate 1-phosphohydrolase, EC 3.1.3.11, 3.1.3.37
   sedoheptulose 7-phosphate(2-) + phosphate <-> sedoheptulose 1,7-bisphosphate(4-) + H2O  (intracellular)
   Genes: gvip460

23. ATP:3-phospho-D-glycerate 1-phosphotransferase, EC 2.7.2.3
   3-phosphonato-D-glyceroyl phosphate(4-) + ADP <-> 3-phospho-D-glycerate + ATP  (intracellular)
   Genes: gvip315 or MetaCyc_GH9A_2340_MONOMER

Genes: gvip083, gvip137, MetaCyc_GH9A_760_MONOMER, MetaCyc_GH9A_1034_MONOMER, gvip457, gvip056, gvip142, MetaCyc_GH9A_1049_MONOMER, gvip434, gvip460, MetaCyc_GH9A_3168_MONOMER, MetaCyc_GH9A_3387_MONOMER, gvip315, MetaCyc_GH9A_2340_MONOMER, MetaCyc_GH9A_534_MONOMER, MetaCyc_GH9A_3369_MONOMER, gll2542, glr2297, MetaCyc_GH9A_2324_MONOMER, gll1688, gvip001, MetaCyc_GH9A_30_MONOMER, gll3548, MetaCyc_GH9A_3595_MONOMER, glr2600, MetaCyc_GH9A_2632_MONOMER, MetaCyc_GH9A_3514_MONOMER, MetaCyc_GH9A_4159_MONOMER, gvip042, gll2149, MetaCyc_GH9A_2175_MONOMER, MetaCyc_GH9A_2574_MONOMER, gvip292, gvip313, gvip575, MetaCyc_GH9A_2148_MONOMER, MetaCyc_GH9A_2323_MONOMER, MetaCyc_GH9A_4476_MONOMER, gvip295, gvip297, MetaCyc_GH9A_2184_MONOMER, MetaCyc_GH9A_2182_MONOMER, glr3969, MetaCyc_GH9A_1006_MONOMER